Pathway: Metabolic pathways - Aquabacter sp. L1I39 (part 3 of 8)
KEGG pathway aqi01100
Organism: Aquabacter sp. L1I39 (Prokaryotes > Bacteria > Alphaproteobacteria > Aquabacter)
Derived from the reference map by orthology, which does not show that the pathway is active here.

Serine biosynthesis, glycerate-3P => serine (module M00020, complete in this genome)
(1) 3-Phospho-D-glycerate <=> 3-Phosphonooxypyruvate. 3-Phospho-D-glycerate + NAD+ <=> 3-Phosphonooxypyruvate + NADH + H+ (R01513, EC 1.1.1.95). Catalysed by D-3-phosphoglycerate dehydrogenase / 2-oxoglutarate reductase: serA (J5J86_01700), J5J86_12420, J5J86_19770.
(2) 3-Phosphonooxypyruvate <=> O-Phospho-L-serine. O-Phospho-L-serine + 2-Oxoglutarate <=> 3-Phosphonooxypyruvate + L-Glutamate (R04173, EC 2.6.1.52). Catalysed by phosphoserine aminotransferase: J5J86_19775.
(3) O-Phospho-L-serine <=> L-Serine. O-Phospho-L-serine + H2O <=> L-Serine + Orthophosphate (R00582, EC 3.1.3.3). Catalysed by phosphoserine phosphatase: serB (J5J86_22975).

Proline biosynthesis, glutamate => proline (module M00015, complete in this genome)
(1) L-Glutamate <=> L-Glutamyl 5-phosphate. ATP + L-Glutamate <=> ADP + L-Glutamyl 5-phosphate (R00239, EC 2.7.2.11). Catalysed by glutamate 5-kinase: J5J86_14360.
(2) L-Glutamyl 5-phosphate <=> L-Glutamate 5-semialdehyde. L-Glutamate 5-semialdehyde + Orthophosphate + NADP+ <=> L-Glutamyl 5-phosphate + NADPH + H+ (R03313, EC 1.2.1.41). Catalysed by glutamate-5-semialdehyde dehydrogenase: J5J86_14370.
(3) L-Glutamate 5-semialdehyde <=> (S)-1-Pyrroline-5-carboxylate. L-Glutamate 5-semialdehyde <=> (S)-1-Pyrroline-5-carboxylate + H2O (R03314). Non-enzymatic.
(4) (S)-1-Pyrroline-5-carboxylate <=> L-Proline. L-Proline + NADP+ <=> (S)-1-Pyrroline-5-carboxylate + NADPH + H+ (R01251, EC 1.5.1.2). Catalysed by pyrroline-5-carboxylate reductase: J5J86_11310.

Propanoyl-CoA metabolism, propanoyl-CoA => succinyl-CoA (module M00741, complete in this genome)
(1) Propanoyl-CoA <=> (S)-Methylmalonyl-CoA. ATP + Propanoyl-CoA + HCO3- <=> ADP + Orthophosphate + (S)-Methylmalonyl-CoA (R01859, EC 6.4.1.3). Catalysed by propionyl-CoA carboxylase alpha subunit: J5J86_09505; propionyl-CoA carboxylase beta subunit: J5J86_09500; acetyl-CoA/propionyl-CoA carboxylase carboxyl transferase subunit: J5J86_01570.
(2) (S)-Methylmalonyl-CoA <=> (R)-Methylmalonyl-CoA. (R)-Methylmalonyl-CoA <=> (S)-Methylmalonyl-CoA (R02765, EC 5.1.99.1). Catalysed by methylmalonyl-CoA/ethylmalonyl-CoA epimerase: mce (J5J86_23395).
(3) (R)-Methylmalonyl-CoA <=> Succinyl-CoA (R00833, EC 5.4.99.2). Catalysed by methylmalonyl-CoA mutase: J5J86_09515, scpA (J5J86_09520).

UDP-Glc biosynthesis, Glc => UDP-Glc (module M00549, complete in this genome)
(1) alpha-D-Glucose <=> alpha-D-Glucose 6-phosphate. ATP + alpha-D-Glucose <=> ADP + alpha-D-Glucose 6-phosphate (R01786, EC 2.7.1.2). Catalysed by glucokinase: glk (J5J86_08470).
(2) alpha-D-Glucose 6-phosphate <=> D-Glucose 1-phosphate. D-Glucose 1-phosphate <=> alpha-D-Glucose 6-phosphate (R00959, EC 5.4.2.2). Catalysed by phosphomannomutase / phosphoglucomutase: J5J86_03730.
(3) D-Glucose 1-phosphate <=> UDP-glucose. UTP + D-Glucose 1-phosphate <=> Diphosphate + UDP-glucose (R00289, EC 2.7.7.9). Catalysed by UTP--glucose-1-phosphate uridylyltransferase: J5J86_20445.

Phosphatidylcholine (PC) biosynthesis, PE => PC (module M00091, complete in this genome)
(1) Phosphatidylethanolamine <=> Phosphatidyl-N-methylethanolamine. S-Adenosyl-L-methionine + Phosphatidylethanolamine <=> S-Adenosyl-L-homocysteine + Phosphatidyl-N-methylethanolamine (R02056, EC 2.1.1.17). Catalysed by phosphatidylethanolamine/phosphatidyl-N-methylethanolamine N-methyltransferase: J5J86_18745, J5J86_20450.
(2) Phosphatidyl-N-methylethanolamine <=> Phosphatidyl-N-dimethylethanolamine. S-Adenosyl-L-methionine + Phosphatidyl-N-methylethanolamine <=> S-Adenosyl-L-homocysteine + Phosphatidyl-N-dimethylethanolamine (R03424, EC 2.1.1.71). Catalysed by phosphatidylethanolamine/phosphatidyl-N-methylethanolamine N-methyltransferase: J5J86_18745, J5J86_20450.
(3) Phosphatidyl-N-dimethylethanolamine <=> Phosphatidylcholine. S-Adenosyl-L-methionine + Phosphatidyl-N-dimethylethanolamine <=> S-Adenosyl-L-homocysteine + Phosphatidylcholine (R01320, EC 2.1.1.71). Catalysed by phosphatidylethanolamine/phosphatidyl-N-methylethanolamine N-methyltransferase: J5J86_18745, J5J86_20450.

Phosphatidylethanolamine (PE) biosynthesis, PA => PS => PE (module M00093, complete in this genome)
(1) Phosphatidate <=> CDP-diacylglycerol. CTP + Phosphatidate <=> Diphosphate + CDP-diacylglycerol (R01799, EC 2.7.7.41). Catalysed by phosphatidate cytidylyltransferase: J5J86_23325.
(2) CDP-diacylglycerol <=> Phosphatidylserine. CDP-diacylglycerol + L-Serine <=> CMP + Phosphatidylserine (R01800, EC 2.7.8.8). Catalysed by CDP-diacylglycerol---serine O-phosphatidyltransferase: pssA (J5J86_12255).
(3) Phosphatidylserine <=> Phosphatidylethanolamine. Phosphatidylserine <=> Phosphatidylethanolamine + CO2 (R02055, EC 4.1.1.65). Catalysed by phosphatidylserine decarboxylase: J5J86_12250.

Arginine biosynthesis, ornithine => arginine (module M00844, complete in this genome)
(1) Carbamoyl phosphate + L-Ornithine <=> L-Citrulline. Carbamoyl phosphate + L-Ornithine <=> Orthophosphate + L-Citrulline (R01398, EC 2.1.3.3). Catalysed by ornithine carbamoyltransferase: argF (J5J86_06090).
(2) L-Citrulline + L-Aspartate <=> N-(L-Arginino)succinate. ATP + L-Citrulline + L-Aspartate <=> AMP + Diphosphate + N-(L-Arginino)succinate (R01954, EC 6.3.4.5). Catalysed by argininosuccinate synthase: J5J86_02160.
(3) N-(L-Arginino)succinate <=> L-Arginine + Fumarate. N-(L-Arginino)succinate <=> Fumarate + L-Arginine (R01086, EC 4.3.2.1). Catalysed by argininosuccinate lyase: argH (J5J86_05545), argH (J5J86_07830).

GDP-Man biosynthesis, Fru-6P => GDP-Man (module M01000, complete in this genome)
(1) D-Fructose 6-phosphate <=> D-Mannose 6-phosphate. D-Mannose 6-phosphate <=> D-Fructose 6-phosphate (R00772, EC 5.3.1.8). Catalysed by mannose-1-phosphate guanylyltransferase / mannose-6-phosphate isomerase: J5J86_08675; mannose-6-phosphate isomerase: J5J86_20095.
(2) D-Mannose 6-phosphate <=> D-Mannose 1-phosphate (R01818, EC 5.4.2.8). Catalysed by phosphomannomutase / phosphoglucomutase: J5J86_03730.
(3) D-Mannose 1-phosphate <=> GDP-mannose. GTP + D-Mannose 1-phosphate <=> Diphosphate + GDP-mannose (R00885, EC 2.7.7.13). Catalysed by mannose-1-phosphate guanylyltransferase / mannose-6-phosphate isomerase: J5J86_08675.

Cysteine biosynthesis, serine => cysteine (module M00021, complete in this genome)
(1) L-Serine <=> O-Acetyl-L-serine. L-Serine + Acetyl-CoA <=> O-Acetyl-L-serine + CoA (R00586, EC 2.3.1.30). Catalysed by serine O-acetyltransferase: cysE (J5J86_02640), cysE (J5J86_02760).
(2) O-Acetyl-L-serine + Hydrogen sulfide <=> L-Cysteine. O-Acetyl-L-serine + Hydrogen sulfide <=> L-Cysteine + Acetate (R00897, EC 2.5.1.47). Catalysed by cysteine synthase: J5J86_14800, J5J86_17640, cysK (J5J86_19960).

Glutathione biosynthesis, glutamate => glutathione (module M00118, complete in this genome)
(1) L-Glutamate <=> gamma-L-Glutamyl-L-cysteine. ATP + L-Glutamate + L-Cysteine <=> ADP + Orthophosphate + gamma-L-Glutamyl-L-cysteine (R00894, EC 6.3.2.2). Catalysed by glutamate---cysteine ligase: J5J86_13120; glutamate---cysteine ligase / carboxylate-amine ligase: J5J86_11925.
(2) gamma-L-Glutamyl-L-cysteine <=> Glutathione. ATP + gamma-L-Glutamyl-L-cysteine + Glycine <=> ADP + Orthophosphate + Glutathione (R00497, EC 6.3.2.3). Catalysed by glutathione synthase: gshB (J5J86_00120).

Phosphate acetyltransferase-acetate kinase pathway, acetyl-CoA => acetate (module M00579, complete in this genome)
(1) Acetyl-CoA <=> Acetyl phosphate. Acetyl-CoA + Orthophosphate <=> CoA + Acetyl phosphate (R00230, EC 2.3.1.8). Catalysed by phosphate acetyltransferase: J5J86_05035.
(2) Acetyl phosphate <=> Acetate. ATP + Acetate <=> ADP + Acetyl phosphate (R00315, EC 2.7.2.1). Catalysed by acetate kinase: J5J86_05040.

CAM (Crassulacean acid metabolism), light (module M00169, complete in this genome)
(1) (S)-Malate <=> Pyruvate + CO2. (S)-Malate + NADP+ <=> Pyruvate + CO2 + NADPH + H+ (R00216, EC 1.1.1.40). Catalysed by malate dehydrogenase (oxaloacetate-decarboxylating)(NADP+): J5J86_04515, J5J86_09685.
(2) Pyruvate <=> Phosphoenolpyruvate. ATP + Pyruvate + Orthophosphate <=> AMP + Phosphoenolpyruvate + Diphosphate (R00206, EC 2.7.9.1). Catalysed by pyruvate, orthophosphate dikinase: J5J86_17465, J5J86_20110.

Proline degradation, proline => glutamate (module M00970, complete in this genome)
(1) L-Proline <=> (S)-1-Pyrroline-5-carboxylate. L-Proline + Quinone <=> (S)-1-Pyrroline-5-carboxylate + Hydroquinone (R01253, EC 1.5.5.2). Catalysed by RHH-type transcriptional regulator, proline utilization regulon repressor / proline dehydrogenase / delta 1-pyrroline-5-carboxylate dehydrogenase: putA (J5J86_03755).
(2) (S)-1-Pyrroline-5-carboxylate <=> L-Glutamate 5-semialdehyde. L-Glutamate 5-semialdehyde <=> (S)-1-Pyrroline-5-carboxylate + H2O (R03314). Non-enzymatic.
(3) L-Glutamate 5-semialdehyde <=> L-Glutamate. L-Glutamate 5-semialdehyde + NADP+ + H2O <=> L-Glutamate + NADPH + H+ (R13148, EC 1.2.1.88). Catalysed by RHH-type transcriptional regulator, proline utilization regulon repressor / proline dehydrogenase / delta 1-pyrroline-5-carboxylate dehydrogenase: putA.

GDP-L-Fuc biosynthesis, GDP-Man => GDP-L-Fuc (module M01016, complete in this genome)
(1) GDP-mannose <=> GDP-4-dehydro-6-deoxy-D-mannose. GDP-mannose <=> GDP-4-dehydro-6-deoxy-D-mannose + H2O (R00888, EC 4.2.1.47). Catalysed by GDPmannose 4,6-dehydratase: gmd (J5J86_08155), J5J86_11145.
(2) GDP-4-dehydro-6-deoxy-D-mannose <=> GDP-L-fucose. GDP-L-fucose + NADP+ <=> GDP-4-dehydro-6-deoxy-D-mannose + NADPH + H+ (R05692, EC 1.1.1.271). Catalysed by GDP-L-fucose synthase: J5J86_07335.

UDP-GlcA/GalA biosynthesis, UDP-Glc => UDP-GlcA => UDP-GalA (module M00999, complete in this genome)
(1) UDP-glucose <=> UDP-glucuronate. UDP-glucose + H2O + 2 NAD+ <=> UDP-glucuronate + 2 NADH + 2 H+ (R00286, EC 1.1.1.22). Catalysed by UDPglucose 6-dehydrogenase: J5J86_17745.
(2) UDP-glucuronate <=> UDP-D-galacturonate (R01385, EC 5.1.3.6). Catalysed by UDP-glucuronate 4-epimerase: J5J86_12530.

Ethylmalonyl pathway (module M00373, partly present)
(1) Acetyl-CoA <=> Acetoacetyl-CoA. Reaction R00238 (J5J86_12945, J5J86_13400, J5J86_19755, J5J86_20870, J5J86_01070, J5J86_13095), as in step 28 of module M00087.
(2) Acetoacetyl-CoA <=> (R)-3-Hydroxybutanoyl-CoA. (R)-3-Hydroxybutanoyl-CoA + NADP+ <=> Acetoacetyl-CoA + NADPH + H+ (R01977, EC 1.1.1.36). Catalysed by acetoacetyl-CoA reductase: phbB (J5J86_13395).
(3) (R)-3-Hydroxybutanoyl-CoA <=> Crotonoyl-CoA. (R)-3-Hydroxybutanoyl-CoA <=> Crotonoyl-CoA + H2O (R03027, EC 4.2.1.55). Catalysed by 3-hydroxybutyryl-CoA dehydratase: J5J86_08100.
(4) Crotonoyl-CoA <=> (2S)-Ethylmalonyl-CoA. (2S)-Ethylmalonyl-CoA + NADP+ <=> Crotonoyl-CoA + CO2 + NADPH + H+ (R09291, EC 1.3.1.85). Catalysed by crotonyl-CoA carboxylase/reductase: ccrA (J5J86_19850).
(5) (2S)-Ethylmalonyl-CoA <=> (2R)-Ethylmalonyl-CoA (R09979, EC 5.1.99.1). Catalysed by methylmalonyl-CoA/ethylmalonyl-CoA epimerase: mce.
(6) (2R)-Ethylmalonyl-CoA <=> (2S)-Methylsuccinyl-CoA (R09292, EC 5.4.99.63). Catalysed by ethylmalonyl-CoA mutase: J5J86_19840.
(7) (2S)-Methylsuccinyl-CoA <=> 2-Methylfumaryl-CoA. (2S)-Methylsuccinyl-CoA + Electron-transferring flavoprotein <=> 2-Methylfumaryl-CoA + Reduced electron-transferring flavoprotein (R09293, EC 1.3.8.12). Catalysed by (2S)-methylsuccinyl-CoA dehydrogenase: J5J86_08065.
(8) 2-Methylfumaryl-CoA <=> L-erythro-3-Methylmalyl-CoA. L-erythro-3-Methylmalyl-CoA <=> 2-Methylfumaryl-CoA + H2O (R05076, EC 4.2.1.148). Catalysed by 2-methylfumaryl-CoA hydratase: J5J86_21030.
(9) L-erythro-3-Methylmalyl-CoA <=> Propanoyl-CoA + Glyoxylate. Propanoyl-CoA + Glyoxylate <=> L-erythro-3-Methylmalyl-CoA (R00934, EC 4.1.3.24). Catalysed by malyl-CoA/(S)-citramalyl-CoA lyase: J5J86_17915.
(10) Glyoxylate <=> L-Malyl-CoA. L-Malyl-CoA <=> Acetyl-CoA + Glyoxylate (R00473, EC 4.1.3.24). Catalysed by malyl-CoA/(S)-citramalyl-CoA lyase: J5J86_17915.
(11) L-Malyl-CoA <=> (S)-Malate. Reaction R10612. No gene is listed for this step.
(12) From the product of step 9: Propanoyl-CoA <=> (S)-Methylmalonyl-CoA. Reaction R01859 (J5J86_09505, J5J86_09500, J5J86_01570), as in step 1 of module M00741.
(13) (S)-Methylmalonyl-CoA <=> (R)-Methylmalonyl-CoA. Reaction R02765 (mce), as in step 2 of module M00741.
(14) (R)-Methylmalonyl-CoA <=> Succinyl-CoA. Reaction R00833 (J5J86_09515, scpA), as in step 3 of module M00741.

3-Hydroxypropionate bi-cycle (module M00376, partly present)
(1) Acetyl-CoA <=> Malonyl-CoA. ATP + Acetyl-CoA + HCO3- <=> ADP + Orthophosphate + Malonyl-CoA (R00742, EC 6.4.1.2). Catalysed by acetyl-CoA carboxylase, biotin carboxylase subunit: J5J86_01515, accC (J5J86_08915); acetyl-CoA carboxylase carboxyl transferase subunit alpha: J5J86_04270; acetyl-CoA carboxylase carboxyl transferase subunit beta: J5J86_20045; acetyl-CoA/propionyl-CoA carboxylase carboxyl transferase subunit: J5J86_01570.
(2) Malonyl-CoA <=> 3-Oxopropanoate. Reaction R00740. No gene is listed for this step.
(3) 3-Oxopropanoate <=> 3-Hydroxypropanoate. 3-Hydroxypropanoate + NADP+ <=> 3-Oxopropanoate + NADPH + H+ (R09289, EC 1.1.1.-). Catalysed by 3-hydroxypropanoate dehydrogenase: J5J86_08015; 3-hydroxy acid dehydrogenase / malonic semialdehyde reductase: J5J86_14710.
(4) 3-Hydroxypropanoate <=> 3-Hydroxypropionyl-CoA. Reaction R09286. No gene is listed for this step.
(5) 3-Hydroxypropionyl-CoA <=> Propenoyl-CoA. 3-Hydroxypropionyl-CoA <=> Propenoyl-CoA + H2O (R03045, EC 4.2.1.116, 4.2.1.17). Catalysed by enoyl-CoA hydratase: J5J86_04835, J5J86_20955; 3-hydroxypropionyl-coenzyme A dehydratase: J5J86_18205.
(6) Propenoyl-CoA <=> Propanoyl-CoA. Reaction R00919. No gene is listed for this step.
(7) Propanoyl-CoA <=> (S)-Methylmalonyl-CoA. Reaction R01859 (J5J86_09505, J5J86_09500, J5J86_01570), as in step 1 of module M00741.
(8) (S)-Methylmalonyl-CoA <=> (R)-Methylmalonyl-CoA. Reaction R02765 (mce), as in step 2 of module M00741.
(9) (R)-Methylmalonyl-CoA <=> Succinyl-CoA. Reaction R00833 (J5J86_09515, scpA), as in step 3 of module M00741.
(10) Succinyl-CoA <=> Succinate. Reaction R00406. No gene is listed for this step.
(11) Succinate <=> Fumarate. Reaction R02164 (J5J86_20995, J5J86_20990, sdhC, sdhD), as in step 8 of module M00009.
(12) Fumarate <=> (S)-Malate. Reaction R01082 (J5J86_10430, fumC), as in step 9 of module M00009.
(13) (S)-Malate <=> L-Malyl-CoA. Reaction R00406. No gene is listed for this step.
(14) L-Malyl-CoA <=> Acetyl-CoA + Glyoxylate. Reaction R00473 (J5J86_17915), as in step 10 of module M00373.
(15) From the product of step 6: Propanoyl-CoA <=> L-erythro-3-Methylmalyl-CoA. Reaction R00934 (J5J86_17915), as in step 9 of module M00373.
(16) L-erythro-3-Methylmalyl-CoA <=> 2-Methylfumaryl-CoA. Reaction R05076 (J5J86_21030), as in step 8 of module M00373.
(17) 2-Methylfumaryl-CoA <=> 3-Methylfumaryl-CoA. Reaction R09283. No gene is listed for this step.
(18) 3-Methylfumaryl-CoA <=> (3S)-Citramalyl-CoA. 3-Methylfumaryl-CoA + H2O <=> (3S)-Citramalyl-CoA (R09282, EC 4.2.1.153). Catalysed by 3-methylfumaryl-CoA hydratase: J5J86_10420.
(19) (3S)-Citramalyl-CoA <=> Acetyl-CoA + Pyruvate (R00237, EC 4.1.3.25). Catalysed by malyl-CoA/(S)-citramalyl-CoA lyase: J5J86_17915.

Reductive pentose phosphate cycle (Calvin cycle) (module M00165, partly present)
(1) CO2 + D-Ribulose 1,5-bisphosphate <=> 3-Phospho-D-glycerate. Reaction R00024. No gene is listed for this step.
(2) 3-Phospho-D-glycerate <=> 3-Phospho-D-glyceroyl phosphate. Reaction R01512 (J5J86_00175), as in step 4 of module M00003.
(3) 3-Phospho-D-glyceroyl phosphate <=> D-Glyceraldehyde 3-phosphate. Reaction R01061 (gap), as in step 5 of module M00003.
(4) D-Glyceraldehyde 3-phosphate <=> Glycerone phosphate. Reaction R01015 (J5J86_17805), as in step 6 of module M00003.
(5) D-Glyceraldehyde 3-phosphate + Glycerone phosphate <=> D-Fructose 1,6-bisphosphate. Reaction R01068 (J5J86_00170), as in step 7 of module M00003.
(6) D-Fructose 1,6-bisphosphate <=> D-Fructose 6-phosphate. Reaction R00762 (J5J86_23760, glpX), as in step 8 of module M00003.
(7) D-Fructose 6-phosphate + D-Glyceraldehyde 3-phosphate <=> D-Erythrose 4-phosphate + D-Xylulose 5-phosphate. Reaction R01067 (tkt, J5J86_05235, J5J86_05240), as in step 1 of module M00007.
(8) D-Erythrose 4-phosphate + Glycerone phosphate <=> Sedoheptulose 1,7-bisphosphate. Sedoheptulose 1,7-bisphosphate <=> Glycerone phosphate + D-Erythrose 4-phosphate (R01829, EC 4.1.2.13). Catalysed by fructose-bisphosphate aldolase, class I: J5J86_00170.
(9) From the product of step 7: D-Erythrose 4-phosphate + D-Fructose 6-phosphate <=> Sedoheptulose 7-phosphate + D-Glyceraldehyde 3-phosphate. Reaction R08575 (J5J86_21870), as in step 2 of module M00007.
(10) From the product of step 8: Sedoheptulose 1,7-bisphosphate <=> Sedoheptulose 7-phosphate. Sedoheptulose 1,7-bisphosphate + H2O <=> Sedoheptulose 7-phosphate + Orthophosphate (R01845, EC 3.1.3.11, 3.1.3.37). Catalysed by fructose-1,6-bisphosphatase II / sedoheptulose-1,7-bisphosphatase: glpX.
(11) Sedoheptulose 7-phosphate + D-Glyceraldehyde 3-phosphate <=> D-Ribose 5-phosphate + D-Xylulose 5-phosphate. Reaction R01641 (tkt, J5J86_05235, J5J86_05240), as in step 3 of module M00007.
(12) D-Ribose 5-phosphate <=> D-Ribulose 5-phosphate. Reaction R01056 (rpiA), as in step 5 of module M00007.
(13) From the product of step 11: D-Xylulose 5-phosphate <=> D-Ribulose 5-phosphate. Reaction R01529 (J5J86_23765), as in step 4 of module M00007.
(14) D-Ribulose 5-phosphate <=> D-Ribulose 1,5-bisphosphate. Reaction R01523. No gene is listed for this step.

Tetrahydrofolate biosynthesis, GTP => THF (module M00126, partly present)
(1) GTP <=> Formamidopyrimidine nucleoside triphosphate. Reaction R00428 (folE), as in step 1 of module M00988.
(2) Formamidopyrimidine nucleoside triphosphate <=> 2,5-Diaminopyrimidine nucleoside triphosphate. Reaction R05046 (folE), as in step 2 of module M00988.
(3) 2,5-Diaminopyrimidine nucleoside triphosphate <=> 2,5-Diamino-6-(5'-triphosphoryl-3',4'-trihydroxy-2'-oxopentyl)-amino-4-oxopyrimidine. Reaction R05048 (folE), as in step 3 of module M00988.
(4) 2,5-Diamino-6-(5'-triphosphoryl-3',4'-trihydroxy-2'-oxopentyl)-amino-4-oxopyrimidine <=> 7,8-Dihydroneopterin 3'-triphosphate. Reaction R04639 (folE), as in step 4 of module M00988.
(5) 7,8-Dihydroneopterin 3'-triphosphate <=> Dihydroneopterin phosphate. Reaction R04638. No gene is listed for this step.
(6) Dihydroneopterin phosphate <=> 7,8-Dihydroneopterin. Reaction R04621. No gene is listed for this step.
(7) 7,8-Dihydroneopterin <=> 6-(Hydroxymethyl)-7,8-dihydropterin. 7,8-Dihydroneopterin <=> Glycolaldehyde + 6-(Hydroxymethyl)-7,8-dihydropterin (R03504, EC 4.1.2.25). Catalysed by 7,8-dihydroneopterin aldolase/epimerase/oxygenase: folB (J5J86_23750).
(8) 6-(Hydroxymethyl)-7,8-dihydropterin <=> 6-Hydroxymethyl-7,8-dihydropterin diphosphate. ATP + 6-(Hydroxymethyl)-7,8-dihydropterin <=> AMP + 6-Hydroxymethyl-7,8-dihydropterin diphosphate (R03503, EC 2.7.6.3). Catalysed by 2-amino-4-hydroxy-6-hydroxymethyldihydropteridine diphosphokinase: folK (J5J86_16385).
(9) From the product of step 7: 6-(Hydroxymethyl)-7,8-dihydropterin <=> Dihydropteroate. 6-(Hydroxymethyl)-7,8-dihydropterin + 4-Aminobenzoate <=> Dihydropteroate + H2O (R03066, EC 2.5.1.15). Catalysed by dihydropteroate synthase: folP (J5J86_16390).
(10) From the product of step 8: 6-Hydroxymethyl-7,8-dihydropterin diphosphate <=> Dihydropteroate. 6-Hydroxymethyl-7,8-dihydropterin diphosphate + 4-Aminobenzoate <=> Diphosphate + Dihydropteroate (R03067, EC 2.5.1.15). Catalysed by dihydropteroate synthase: folP.
(11) Dihydropteroate <=> Dihydrofolate. ATP + Dihydropteroate + L-Glutamate <=> ADP + Orthophosphate + Dihydrofolate (R02237, EC 6.3.2.12, 6.3.2.17). Catalysed by dihydrofolate synthase / folylpolyglutamate synthase: J5J86_20040.
(12) Dihydrofolate <=> Tetrahydrofolate. Tetrahydrofolate + NAD+ <=> Dihydrofolate + NADH + H+ (R00936, EC 1.5.1.3). Catalysed by dihydrofolate reductase: J5J86_07040. Alternatively: Tetrahydrofolate + NADP+ <=> Dihydrofolate + NADPH + H+ (R00939, EC 1.5.1.3). Catalysed by dihydrofolate reductase: J5J86_07040.

Cobalamin biosynthesis, aerobic, uroporphyrinogen III => precorrin 2 => cobyrinate a,c-diamide (module M00925, partly present)
(1) Uroporphyrinogen III <=> Precorrin 2. 2 S-Adenosyl-L-methionine + Uroporphyrinogen III <=> 2 S-Adenosyl-L-homocysteine + Precorrin 2 (R03194, EC 2.1.1.107). Catalysed by uroporphyrin-III C-methyltransferase / precorrin-2 dehydrogenase / sirohydrochlorin ferrochelatase: cobA (J5J86_07085).
(2) Precorrin 2 <=> Precorrin 3A. S-Adenosyl-L-methionine + Precorrin 2 <=> S-Adenosyl-L-homocysteine + Precorrin 3A + H+ (R03948, EC 2.1.1.130). Catalysed by precorrin-2/cobalt-factor-2 C20-methyltransferase: J5J86_10030.
(3) Precorrin 3A <=> Precorrin 3B. Precorrin 3A + Oxygen + NADH + H+ <=> Precorrin 3B + NAD+ + H2O (R05217, EC 1.14.13.83). Catalysed by precorrin-3B synthase: J5J86_10040.
(4) Precorrin 3B <=> Precorrin 4. S-Adenosyl-L-methionine + Precorrin 3B <=> S-Adenosyl-L-homocysteine + Precorrin 4 (R05180, EC 2.1.1.131). Catalysed by precorrin-3B C17-methyltransferase / cobalt-factor III methyltransferase: cobJ (J5J86_10025).
(5) Precorrin 4 <=> Precorrin 5. S-Adenosyl-L-methionine + Precorrin 4 <=> S-Adenosyl-L-homocysteine + Precorrin 5 (R05181, EC 2.1.1.133). Catalysed by precorrin-4/cobalt-precorrin-4 C11-methyltransferase: cobM (J5J86_10010).
(6) Precorrin 5 <=> Precorrin 6X. Precorrin 6X + Acetate + S-Adenosyl-L-homocysteine <=> Precorrin 5 + S-Adenosyl-L-methionine + H2O (R05219, EC 2.1.1.152). Catalysed by precorrin-6A synthase: cobF (J5J86_10000).
(7) Precorrin 6X <=> Precorrin 6Y. Precorrin 6Y + NADP+ <=> Precorrin 6X + NADPH + H+ (R05150, EC 1.3.1.54). Catalysed by precorrin-6A/cobalt-precorrin-6A reductase: J5J86_10020.
(8) Precorrin 6Y <=> Precorrin 8X. 2 S-Adenosyl-L-methionine + Precorrin 6Y <=> 2 S-Adenosyl-L-homocysteine + Precorrin 8X + CO2 (R05149, EC 2.1.1.132). Catalysed by precorrin-6B C5,15-methyltransferase / cobalt-precorrin-6B C5,C15-methyltransferase: cbiE (J5J86_10015).
(9) Precorrin 8X <=> Hydrogenobyrinate (R05177, EC 5.4.99.61). Catalysed by precorrin-8X/cobalt-precorrin-8 methylmutase: J5J86_10035.
(10) Hydrogenobyrinate <=> Hydrogenobyrinate a,c diamide. Hydrogenobyrinate + 2 L-Glutamine + 2 ATP + 2 H2O <=> Hydrogenobyrinate a,c diamide + 2 Orthophosphate + 2 L-Glutamate + 2 ADP (R05224, EC 6.3.5.9). Catalysed by cobyrinic acid a,c-diamide synthase: J5J86_10005.
(11) Hydrogenobyrinate a,c diamide <=> Cob(II)yrinate a,c diamide. Hydrogenobyrinate a,c diamide + Cobalt ion + ATP + H2O <=> Cob(II)yrinate a,c diamide + Orthophosphate + ADP + H+ (R05227, EC 6.6.1.2). Catalysed by cobaltochelatase CobN: cobN (J5J86_10045); cobaltochelatase CobS: cobS (J5J86_02285); cobaltochelatase CobT: cobT (J5J86_02290).

Pentose phosphate pathway (Pentose phosphate cycle) (module M00004, partly present)
(1) beta-D-Glucose 6-phosphate <=> D-Glucono-1,5-lactone 6-phosphate. Reaction R02736 (zwf), as in step 1 of module M00008. Alternatively: beta-D-Glucose 6-phosphate + NAD+ <=> D-Glucono-1,5-lactone 6-phosphate + NADH + H+ (R10907, EC 1.1.1.363). Catalysed by glucose-6-phosphate 1-dehydrogenase: zwf.
(2) D-Glucono-1,5-lactone 6-phosphate <=> 6-Phospho-D-gluconate. Reaction R02035 (pgl), as in step 2 of module M00008.
(3) 6-Phospho-D-gluconate <=> D-Ribulose 5-phosphate. Reaction R01528 or R10221. No gene is listed for this step.
(4) D-Ribulose 5-phosphate <=> D-Xylulose 5-phosphate. Reaction R01529 (J5J86_23765), as in step 4 of module M00007.
(5) From the product of step 3: D-Ribulose 5-phosphate <=> D-Ribose 5-phosphate. Reaction R01056 (rpiA), as in step 5 of module M00007.
(6) D-Ribose 5-phosphate + D-Xylulose 5-phosphate <=> Sedoheptulose 7-phosphate + D-Glyceraldehyde 3-phosphate. Reaction R01641 (tkt, J5J86_05235, J5J86_05240), as in step 3 of module M00007.
(7) Sedoheptulose 7-phosphate + D-Glyceraldehyde 3-phosphate <=> D-Erythrose 4-phosphate + D-Fructose 6-phosphate. Reaction R08575 (J5J86_21870), as in step 2 of module M00007.
(8) D-Erythrose 4-phosphate + D-Xylulose 5-phosphate <=> D-Fructose 6-phosphate + D-Glyceraldehyde 3-phosphate. Reaction R01067 (tkt, J5J86_05235, J5J86_05240), as in step 1 of module M00007.
(9) D-Fructose 6-phosphate <=> alpha-D-Glucose 6-phosphate. alpha-D-Glucose 6-phosphate <=> D-Fructose 6-phosphate (R13199, EC 5.3.1.9). Catalysed by glucose-6-phosphate isomerase: pgi (J5J86_21755).
(10) alpha-D-Glucose 6-phosphate <=> beta-D-Glucose 6-phosphate (R02739, EC 5.3.1.9). Catalysed by glucose-6-phosphate isomerase: pgi.

Cobalamin biosynthesis, anaerobic, uroporphyrinogen III => sirohydrochlorin => cobyrinate a,c-diamide (module M00924, partly present)
(1) Uroporphyrinogen III <=> Precorrin 2. Reaction R03194 (cobA), as in step 1 of module M00925.
(2) Precorrin 2 <=> Sirohydrochlorin. Precorrin 2 + NAD+ <=> Sirohydrochlorin + NADH + H+ (R03947, EC 1.3.1.76). Catalysed by uroporphyrin-III C-methyltransferase / precorrin-2 dehydrogenase / sirohydrochlorin ferrochelatase: cobA.
(3) Sirohydrochlorin <=> Cobalt-sirohydrochlorin. Reaction R05807. No gene is listed for this step.
(4) Cobalt-sirohydrochlorin <=> Cobalt-factor III. Cobalt-sirohydrochlorin + S-Adenosyl-L-methionine <=> Cobalt-factor III + S-Adenosyl-L-homocysteine (R05808, EC 2.1.1.151). Catalysed by precorrin-2/cobalt-factor-2 C20-methyltransferase: J5J86_10030.
(5) Cobalt-factor III <=> Cobalt-precorrin 4. S-Adenosyl-L-methionine + Cobalt-factor III + Reduced acceptor <=> S-Adenosyl-L-homocysteine + Cobalt-precorrin 4 + Acceptor (R11580, EC 2.1.1.272). Catalysed by precorrin-3B C17-methyltransferase / cobalt-factor III methyltransferase: cobJ.
(6) Cobalt-precorrin 4 <=> Cobalt-precorrin 5A. Cobalt-precorrin 4 + S-Adenosyl-L-methionine <=> Cobalt-precorrin 5A + S-Adenosyl-L-homocysteine (R05810, EC 2.1.1.271). Catalysed by precorrin-4/cobalt-precorrin-4 C11-methyltransferase: cobM.
(7) Cobalt-precorrin 5A <=> Cobalt-precorrin 5B. Reaction R07772. No gene is listed for this step.
(8) Cobalt-precorrin 5B <=> Cobalt-precorrin 6. Reaction R07773. No gene is listed for this step.
(9) Cobalt-precorrin 6 <=> Cobalt-dihydro-precorrin 6. Cobalt-precorrin 6 + NADH + H+ <=> Cobalt-dihydro-precorrin 6 + NAD+ (R05812, EC 1.3.1.106). Catalysed by precorrin-6A/cobalt-precorrin-6A reductase: J5J86_10020.
(10) Cobalt-dihydro-precorrin 6 <=> Cobalt-precorrin 7. Cobalt-dihydro-precorrin 6 + S-Adenosyl-L-methionine <=> Cobalt-precorrin 7 + S-Adenosyl-L-homocysteine + CO2 (R07774, EC 2.1.1.196). Catalysed by precorrin-6B C5,15-methyltransferase / cobalt-precorrin-6B C5,C15-methyltransferase: cbiE.
(11) Cobalt-precorrin 7 <=> Cobalt-precorrin 8. Cobalt-precorrin 7 + S-Adenosyl-L-methionine <=> Cobalt-precorrin 8 + S-Adenosyl-L-homocysteine (R07775, EC 2.1.1.289). Catalysed by precorrin-6B C5,15-methyltransferase / cobalt-precorrin-6B C5,C15-methyltransferase: cbiE.
(12) Cobalt-precorrin 8 <=> Cobyrinate (R05814, EC 5.4.99.60). Catalysed by precorrin-8X/cobalt-precorrin-8 methylmutase: J5J86_10035.
(13) Cobyrinate <=> Cob(II)yrinate a,c diamide. Cobyrinate + 2 L-Glutamine + 2 ATP + 2 H2O <=> Cob(II)yrinate a,c diamide + 2 L-Glutamate + 2 ADP + 2 Orthophosphate (R05815, EC 6.3.5.11). Catalysed by cobyrinic acid a,c-diamide synthase: J5J86_10005.

KDO2-lipid A biosynthesis, Raetz pathway, LpxL-LpxM type (module M00060, partly present)
(1) UDP-N-acetyl-alpha-D-glucosamine <=> UDP-3-O-(3-hydroxytetradecanoyl)-N-acetylglucosamine. (3R)-3-Hydroxytetradecanoyl-[acyl-carrier protein] + UDP-N-acetyl-alpha-D-glucosamine <=> Acyl-carrier protein + UDP-3-O-(3-hydroxytetradecanoyl)-N-acetylglucosamine (R04567, EC 2.3.1.129). Catalysed by UDP-N-acetylglucosamine acyltransferase: lpxA (J5J86_23295).
(2) UDP-3-O-(3-hydroxytetradecanoyl)-N-acetylglucosamine <=> UDP-3-O-(3-hydroxytetradecanoyl)-D-glucosamine. UDP-3-O-(3-hydroxytetradecanoyl)-N-acetylglucosamine + H2O <=> UDP-3-O-(3-hydroxytetradecanoyl)-D-glucosamine + Acetate (R04587, EC 3.5.1.108). Catalysed by UDP-3-O-[3-hydroxymyristoyl] N-acetylglucosamine deacetylase: J5J86_18290.
(3) UDP-3-O-(3-hydroxytetradecanoyl)-D-glucosamine <=> UDP-2,3-bis(3-hydroxytetradecanoyl)glucosamine. UDP-3-O-(3-hydroxytetradecanoyl)-D-glucosamine + (3R)-3-Hydroxytetradecanoyl-[acyl-carrier protein] <=> UDP-2,3-bis(3-hydroxytetradecanoyl)glucosamine + Acyl-carrier protein (R04550, EC 2.3.1.191). Catalysed by UDP-3-O-[3-hydroxymyristoyl] glucosamine N-acyltransferase: lpxD (J5J86_23305).
(4) UDP-2,3-bis(3-hydroxytetradecanoyl)glucosamine <=> Lipid X. UDP-2,3-bis(3-hydroxytetradecanoyl)glucosamine + H2O <=> UMP + Lipid X (R04549, EC 3.6.1.54). Catalysed by UDP-2,3-diacylglucosamine hydrolase: lpxI (J5J86_23290).
(5) UDP-2,3-bis(3-hydroxytetradecanoyl)glucosamine + Lipid X <=> Lipid A disaccharide. UDP-2,3-bis(3-hydroxytetradecanoyl)glucosamine + Lipid X <=> UDP + Lipid A disaccharide (R04606, EC 2.4.1.182). Catalysed by lipid-A-disaccharide synthase: lpxB (J5J86_23285).
(6) Lipid A disaccharide <=> 2,3,2'3'-Tetrakis(3-hydroxytetradecanoyl)-D-glucosaminyl-1,6-beta-D-glucosamine 1,4'-bisphosphate. ATP + Lipid A disaccharide <=> ADP + 2,3,2'3'-Tetrakis(3-hydroxytetradecanoyl)-D-glucosaminyl-1,6-beta-D-glucosamine 1,4'-bisphosphate (R04657, EC 2.7.1.130). Catalysed by tetraacyldisaccharide 4'-kinase: J5J86_08830.
(7) 2,3,2'3'-Tetrakis(3-hydroxytetradecanoyl)-D-glucosaminyl-1,6-beta-D-glucosamine 1,4'-bisphosphate <=> 3-Deoxy-D-manno-octulosonyl-lipid IV(A). 2,3,2'3'-Tetrakis(3-hydroxytetradecanoyl)-D-glucosaminyl-1,6-beta-D-glucosamine 1,4'-bisphosphate + CMP-3-deoxy-D-manno-octulosonate <=> 3-Deoxy-D-manno-octulosonyl-lipid IV(A) + CMP (R04658, EC 2.4.99.12). Catalysed by 3-deoxy-D-manno-octulosonic-acid transferase: J5J86_08825.
(8) 3-Deoxy-D-manno-octulosonyl-lipid IV(A) <=> KDO2-lipid IVA. 3-Deoxy-D-manno-octulosonyl-lipid IV(A) + CMP-3-deoxy-D-manno-octulosonate <=> KDO2-lipid IVA + CMP (R05074, EC 2.4.99.13). Catalysed by 3-deoxy-D-manno-octulosonic-acid transferase: J5J86_08825.
(9) KDO2-lipid IVA <=> Lauroyl-KDO2-lipid IV(A). Dodecanoyl-[acyl-carrier protein] + KDO2-lipid IVA <=> Lauroyl-KDO2-lipid IV(A) + Acyl-carrier protein (R05146, EC 2.3.1.241). Catalysed by Kdo2-lipid IVA lauroyltransferase/acyltransferase: J5J86_12580.
(10) Lauroyl-KDO2-lipid IV(A) <=> KDO2-lipid A. Reaction R05075. No gene is listed for this step.

Heme biosynthesis, plants and bacteria, glutamate => heme (module M00121, partly present)
(1) L-Glutamate <=> L-Glutamyl-tRNA(Glu). tRNA(Glu) + L-Glutamate + ATP <=> L-Glutamyl-tRNA(Glu) + Diphosphate + AMP (R05578, EC 6.1.1.17). Catalysed by glutamyl-tRNA synthetase: J5J86_09485, J5J86_17870.
(2) L-Glutamyl-tRNA(Glu) <=> (S)-4-Amino-5-oxopentanoate. Reaction R04109. No gene is listed for this step.
(3) (S)-4-Amino-5-oxopentanoate <=> 5-Aminolevulinate. 5-Aminolevulinate <=> (S)-4-Amino-5-oxopentanoate (R02272, EC 5.4.3.8). Catalysed by glutamate-1-semialdehyde 2,1-aminomutase: J5J86_10825.
(4) 5-Aminolevulinate <=> Porphobilinogen. 2 5-Aminolevulinate <=> Porphobilinogen + 2 H2O (R00036, EC 4.2.1.24). Catalysed by porphobilinogen synthase: hemB (J5J86_16525).
(5) Porphobilinogen <=> Hydroxymethylbilane. 4 Porphobilinogen + H2O <=> Hydroxymethylbilane + 4 Ammonia (R00084, EC 2.5.1.61). Catalysed by hydroxymethylbilane synthase: hemC (J5J86_20220).
(6) Hydroxymethylbilane <=> Uroporphyrinogen III. Hydroxymethylbilane <=> Uroporphyrinogen III + H2O (R03165, EC 4.2.1.75). Catalysed by uroporphyrinogen-III synthase: J5J86_20215.
(7) Uroporphyrinogen III <=> Coproporphyrinogen III. Uroporphyrinogen III <=> Coproporphyrinogen III + 4 CO2 (R03197, EC 4.1.1.37). Catalysed by uroporphyrinogen decarboxylase: J5J86_07930.
(8) Coproporphyrinogen III <=> Protoporphyrinogen IX. Coproporphyrinogen III + Oxygen <=> Protoporphyrinogen IX + 2 CO2 + 2 H2O (R03220, EC 1.3.3.3). Catalysed by coproporphyrinogen III oxidase: hemF (J5J86_21975). Alternatively: Coproporphyrinogen III + 2 S-Adenosyl-L-methionine <=> Protoporphyrinogen IX + 2 CO2 + 2 L-Methionine + 2 5'-Deoxyadenosine (R06895, EC 1.3.98.3). Catalysed by oxygen-independent coproporphyrinogen III oxidase: hemN (J5J86_07750).
(9) Protoporphyrinogen IX <=> Protoporphyrin. Reaction R03222 or R09489 or R12605. No gene is listed for this step.
(10) Protoporphyrin <=> Heme. Protoporphyrin + Fe2+ <=> Heme + 2 H+ (R00310, EC 4.98.1.1). Catalysed by protoporphyrin/coproporphyrin ferrochelatase: J5J86_13445.

Cobalamin biosynthesis, cobyrinate a,c-diamide => cobalamin (module M00122, partly present)
(1) Cob(II)yrinate a,c diamide <=> Adenosyl cobyrinate a,c diamide. 2 ATP + 2 Cob(II)yrinate a,c diamide + [Reduced NADPH---hemoprotein reductase] <=> 2 Triphosphate + 2 Adenosyl cobyrinate a,c diamide + [Oxidized NADPH---hemoprotein reductase] (R12184, EC 2.5.1.17). Catalysed by cob(I)alamin adenosyltransferase: J5J86_08095; cob(I)alamin adenosyltransferase: cobO (J5J86_10065).
(2) Adenosyl cobyrinate a,c diamide <=> Adenosyl cobyrinate hexaamide. Adenosyl cobyrinate a,c diamide + 4 L-Glutamine + 4 ATP + 4 H2O <=> Adenosyl cobyrinate hexaamide + 4 L-Glutamate + 4 Orthophosphate + 4 ADP (R05225, EC 6.3.5.10). Catalysed by adenosylcobyric acid synthase: J5J86_10070.
(3) Adenosyl cobyrinate hexaamide <=> Adenosyl cobinamide. ATP + Adenosyl cobyrinate hexaamide + (R)-1-Aminopropan-2-ol <=> ADP + Orthophosphate + Adenosyl cobinamide (R07302, EC 6.3.1.10). Catalysed by adenosylcobinamide-phosphate synthase: cobD (J5J86_09995).
(4) Adenosyl cobinamide <=> Adenosyl cobinamide phosphate. Adenosyl cobinamide + ATP <=> Adenosyl cobinamide phosphate + ADP (R05221, EC 2.7.1.156). Catalysed by adenosylcobinamide kinase / adenosylcobinamide-phosphate guanylyltransferase: cobU (J5J86_17740). Alternatively: Adenosyl cobinamide + GTP <=> Adenosyl cobinamide phosphate + GDP (R06558, EC 2.7.1.156). Catalysed by adenosylcobinamide kinase / adenosylcobinamide-phosphate guanylyltransferase: cobU.
* Alternative to steps 3-4: Adenosyl cobyrinate hexaamide <=> Adenosyl cobinamide phosphate. Adenosyl cobyrinate hexaamide + D-1-Aminopropan-2-ol O-phosphate + ATP <=> Adenosyl cobinamide phosphate + ADP + Orthophosphate (R06529, EC 6.3.1.10). Catalysed by adenosylcobinamide-phosphate synthase: cobD.
